One subsystem of KBase model GCF_000266945.1, a genome-scale metabolic model of Desulfomonile tiedjei DSM 6799: 3 reactions and 4 genes.
The model file names no subsystems; reactions are grouped by the subsystem or pathway that their identifiers have in BiGG, VMH, KEGG or MetaCyc, so a group may be only a fragment of its pathway.

1. 6-Carboxyhexanoyl-CoA:L-alanine C-carboxyhexanoyltransferase (decarboxylating), EC 2.3.1.47
   L-Alanine + H+ + Pimeloyl-CoA -> CoA + CO2 + 8-Amino-7-oxononanoate  (cytosol)
   Genes: DESTI_RS22985 and DESTI_RS15790

2. S-Adenosyl-L-methionine:8-amino-7-oxononanoate aminotransferase, EC 2.6.1.62
   S-Adenosyl-L-methionine + 8-Amino-7-oxononanoate <-> 7-8-Diaminononanoate + S-Adenosyl-4-methylthio-2-oxobutanoate  (cytosol)
   Genes: DESTI_RS18155

3. 7,8-Diaminononanoate:carbon-dioxide cyclo-ligase, EC 6.3.3.3
   ATP + CO2 + 7-8-Diaminononanoate -> ADP + Phosphate + 3 H+ + Dethiobiotin  (cytosol)
   Genes: DESTI_RS20360

Genes: DESTI_RS18155, DESTI_RS20360, DESTI_RS22985, DESTI_RS15790

Subsystem: Biotin metabolism